Adenosylcobalamin Salvage from Cobinamide (SMP0468212)

Organism: Enterobacter cancerogenus ATCC 35316
Category: Metabolite Pathway / Metabolic
Propagated by homology from SMP0001898

Summary
Cobinamide is incorporated from the extracellular space through a transport system into the cytosol. Once inside the cytosol, cobinamide interacts with ATP through a cobinamide adenosyl transferase resulting in the release of a triphosphate and an adenosylcobinamide. The latter compound is then phosphorylated through an ATP-dependent cobinamide kinase resulting in the release of ADP, a hydrogen ion and adenosyl-cobinamide phosphate. This last compound then interacts with GTP and a hydrogen ion through a cobinamide-P guanylyltransferase resulting in the release of a pyrophosphate and an adenosylcobinamide-GDP. A dimethylbenzimidazole interacts with a nicotinate D-ribonucleotide through a nicotinate-nucleotide dimethylbenzumidazole phosphoribosyltransferase resulting in the release of a nicotinate, a hydrogen ion and an alpha-ribazole 5' phosphate. The adenosylcobinamide-GDP and the alpha-ribazole 5' phosphate interact together through a cobalamin 5' phosphate synthase resulting in the release of a hydrogen ion, a GMP and Adenosylcobalamin 5'-phosphate. The latter compound then interacts with a water molecule through an adenosylcbalamin 5' phosphate phosphatase resulting in the release of a phosphate and a coenzyme B12. Likewise a cobalamin molecule can interact with ATP through a cobalamin adenosyltransferase resulting in the release of a triphosphate and a coenzyme B12